One subsystem of 469616.30 (emmamglass/PATHGENN), a genome-scale metabolic model of Fusobacterium mortiferum ATCC 9817: 14 reactions and 19 genes.
The model file names no subsystems; reactions are grouped by the subsystem or pathway that their identifiers have in BiGG, VMH, KEGG or MetaCyc, so a group may be only a fragment of its pathway.
Identifiers like ful:C4N20_13790 are KEGG genes, often of other species, which seem to stand in for this genome's matching genes.

1. L-Arogenate hydro-lyase (decarboxylating), EC 4.2.1.51, 4.2.1.91
   Pretyrosine + H+ → L-Phenylalanine + H2O + CO2  (cytosol)
   Genes: ful:C4N20_13790 or kpe:KPK_1149 or ipo:Ilyop_1568 or fcn:FN3523_0175 or vsa:VSAL_I1534

2. Dahpsyn-Rxn.N, EC 2.5.1.54, 4.1.2.15
   H2O + Phosphoenolpyruvate + D-Erythrose4-phosphate → DAHP + Phosphate  (cytosol)
   Genes: fmo:C4N19_03655

3. 2-Dehydro-3-Deoxy-D-Arabino-Heptonate 7-Phosphate Phosphate-Lyase (Cyclyzing), EC 4.2.3.4
   DAHP → Phosphate + 5-Dehydroquinate  (cytosol)

4. 3-DEHYDROQUINATE-DEHYDRATASE-RXN, EC 4.2.1.10
   5-Dehydroquinate ⇌ 3-Dehydroshikimate + H2O  (cytosol)
   Genes: fmo:C4N19_11485

5. Shikimate 5-Dehydrogenase, EC 1.1.1.25, 1.1.1.282
   Shikimate + NADP ⇌ NADPH + H+ + 3-Dehydroshikimate  (cytosol)
   Genes: ptp:RCA23_c30470 or fmo:C4N19_11490

6. L-arogenate:2-oxoglutarate aminotransferase, EC 2.6.1.57, 2.6.1.78
   Oxaloacetate + Pretyrosine ⇌ L-Aspartate + Prephenate  (cytosol)
   Genes: fmo:C4N19_08360 or mdv:C5Q96_00430

7. Prephenate Dehydratase, EC 4.2.1.51, 4.2.1.91
   Prephenate + H+ → Phenylpyruvate + H2O + CO2  (cytosol)
   Genes: ful:C4N20_13790 or kpe:KPK_1149 or ipo:Ilyop_1568 or fcn:FN3523_0175 or vsa:VSAL_I1534

8. ATP:shikimate 3-phosphotransferase, EC 2.7.1.71
   ATP + Shikimate ⇌ ADP + H+ + 3-phosphoshikimate  (cytosol)
   Genes: fmo:C4N19_08025

9. 3-Phosphoshikimate 1-Carboxyvinyltransferase, EC 2.5.1.19
   3-phosphoshikimate + Phosphoenolpyruvate → 5-O--1-Carboxyvinyl-3-phosphoshikimate + Phosphate  (cytosol)
   Genes: fmo:C4N19_04535

10. Chorismate Synthase, EC 4.2.3.5
   5-O--1-Carboxyvinyl-3-phosphoshikimate → Phosphate + Chorismate  (cytosol)
   Genes: fmo:C4N19_11495

11. Chorismate Mutase, EC 5.4.99.5
   Chorismate → Prephenate  (cytosol)
   Genes: fmo:C4N19_13260 or fmo:C4N19_02660 or fmo:C4N19_13375

12. ANS, EC 4.1.3.27
   L-Glutamine + Chorismate → Pyruvate + L-Glutamate + H+ + Anthranilate  (cytosol)
   Genes: bba:Bd0234

13. ANPRT, EC 2.4.2.18
   Anthranilate + PRPP → N-5-phosphoribosyl-anthranilate + PPi + H+  (cytosol)
   Genes: daa:AKL17_1428

14. Chorismate Pyruvate-Lyase (Amino-Accepting; Anthranilate-Forming), EC 4.1.3.27
   NH3 + Chorismate → H2O + Pyruvate + H+ + Anthranilate  (cytosol)
   Genes: bba:Bd0234

Genes: ful:C4N20_13790, kpe:KPK_1149, ipo:Ilyop_1568, fcn:FN3523_0175, vsa:VSAL_I1534, fmo:C4N19_13260, fmo:C4N19_02660, fmo:C4N19_13375, fmo:C4N19_03655, daa:AKL17_1428, fmo:C4N19_04535, fmo:C4N19_11485, fmo:C4N19_08360, mdv:C5Q96_00430, ptp:RCA23_c30470, fmo:C4N19_11490, bba:Bd0234, fmo:C4N19_08025, fmo:C4N19_11495

Subsystem: Phenylalanine, tyrosine and tryptophan biosynthesis